Cardiolipin synthase (CRLS1, UniProt Q9UJA2) (part 105 of 108)

Organism: Homo sapiens

Reactions catalysed:
PG(i-14:0/i-14:0) + CDP-DG(i-19:0/a-21:0) => CL(i-14:0/i-14:0/i-19:0/a-21:0) + Cytidine monophosphate
PG(i-14:0/i-14:0) + CDP-DG(i-19:0/a-25:0) => CL(i-14:0/i-14:0/i-19:0/a-25:0) + Cytidine monophosphate
PG(i-14:0/i-14:0) + CDP-DG(i-19:0/i-12:0) => CL(i-14:0/i-14:0/i-19:0/i-12:0) + Cytidine monophosphate
PG(i-14:0/i-14:0) + CDP-DG(i-19:0/i-13:0) => CL(i-14:0/i-14:0/i-19:0/i-13:0) + Cytidine monophosphate
PG(i-14:0/i-14:0) + CDP-DG(i-19:0/i-14:0) => CL(i-14:0/i-14:0/i-19:0/i-14:0) + Cytidine monophosphate
PG(i-14:0/i-14:0) + CDP-DG(i-19:0/i-15:0) => CL(i-14:0/i-14:0/i-19:0/i-15:0) + Cytidine monophosphate
PG(i-14:0/i-14:0) + CDP-DG(i-19:0/i-16:0) => CL(i-14:0/i-14:0/i-19:0/i-16:0) + Cytidine monophosphate
PG(i-14:0/i-14:0) + CDP-DG(i-19:0/i-17:0) => CL(i-14:0/i-14:0/i-19:0/i-17:0) + Cytidine monophosphate
PG(i-14:0/i-14:0) + CDP-DG(i-19:0/i-18:0) => CL(i-14:0/i-14:0/i-19:0/i-18:0) + Cytidine monophosphate
PG(i-14:0/i-14:0) + CDP-DG(i-19:0/i-19:0) => CL(i-14:0/i-14:0/i-19:0/i-19:0) + Cytidine monophosphate
PG(i-14:0/i-14:0) + CDP-DG(i-19:0/i-20:0) => CL(i-14:0/i-14:0/i-19:0/i-20:0) + Cytidine monophosphate
PG(i-14:0/i-14:0) + CDP-DG(i-19:0/i-21:0) => CL(i-14:0/i-14:0/i-19:0/i-21:0) + Cytidine monophosphate
PG(i-14:0/i-14:0) + CDP-DG(i-19:0/i-22:0) => CL(i-14:0/i-14:0/i-19:0/i-22:0) + Cytidine monophosphate
PG(i-14:0/i-14:0) + CDP-DG(i-19:0/i-24:0) => CL(i-14:0/i-14:0/i-19:0/i-24:0) + Cytidine monophosphate
PG(i-14:0/i-14:0) + CDP-DG(i-20:0/18:2(9Z,11Z)) => CL(i-14:0/i-14:0/i-20:0/18:2(9Z,11Z)) + Cytidine monophosphate
PG(i-14:0/i-14:0) + CDP-DG(i-20:0/a-13:0) => CL(i-14:0/i-14:0/i-20:0/a-13:0) + Cytidine monophosphate
PG(i-14:0/i-14:0) + CDP-DG(i-20:0/a-15:0) => CL(i-14:0/i-14:0/i-20:0/a-15:0) + Cytidine monophosphate
PG(i-14:0/i-14:0) + CDP-DG(i-20:0/a-17:0) => CL(i-14:0/i-14:0/i-20:0/a-17:0) + Cytidine monophosphate
PG(i-14:0/i-14:0) + CDP-DG(i-20:0/a-21:0) => CL(i-14:0/i-14:0/i-20:0/a-21:0) + Cytidine monophosphate
PG(i-14:0/i-14:0) + CDP-DG(i-20:0/a-25:0) => CL(i-14:0/i-14:0/i-20:0/a-25:0) + Cytidine monophosphate
PG(i-14:0/i-14:0) + CDP-DG(i-20:0/i-12:0) => CL(i-14:0/i-14:0/i-20:0/i-12:0) + Cytidine monophosphate
PG(i-14:0/i-14:0) + CDP-DG(i-20:0/i-13:0) => CL(i-14:0/i-14:0/i-20:0/i-13:0) + Cytidine monophosphate
PG(i-14:0/i-14:0) + CDP-DG(i-20:0/i-14:0) => CL(i-14:0/i-14:0/i-20:0/i-14:0) + Cytidine monophosphate
PG(i-14:0/i-14:0) + CDP-DG(i-20:0/i-15:0) => CL(i-14:0/i-14:0/i-20:0/i-15:0) + Cytidine monophosphate
PG(i-14:0/i-14:0) + CDP-DG(i-20:0/i-16:0) => CL(i-14:0/i-14:0/i-20:0/i-16:0) + Cytidine monophosphate
PG(i-14:0/i-14:0) + CDP-DG(i-20:0/i-17:0) => CL(i-14:0/i-14:0/i-20:0/i-17:0) + Cytidine monophosphate
PG(i-14:0/i-14:0) + CDP-DG(i-20:0/i-18:0) => CL(i-14:0/i-14:0/i-20:0/i-18:0) + Cytidine monophosphate
PG(i-14:0/i-14:0) + CDP-DG(i-20:0/i-19:0) => CL(i-14:0/i-14:0/i-20:0/i-19:0) + Cytidine monophosphate
PG(i-14:0/i-14:0) + CDP-DG(i-20:0/i-20:0) => CL(i-14:0/i-14:0/i-20:0/i-20:0) + Cytidine monophosphate
PG(i-14:0/i-14:0) + CDP-DG(i-20:0/i-21:0) => CL(i-14:0/i-14:0/i-20:0/i-21:0) + Cytidine monophosphate
PG(i-14:0/i-14:0) + CDP-DG(i-20:0/i-22:0) => CL(i-14:0/i-14:0/i-20:0/i-22:0) + Cytidine monophosphate
PG(i-14:0/i-14:0) + CDP-DG(i-20:0/i-24:0) => CL(i-14:0/i-14:0/i-20:0/i-24:0) + Cytidine monophosphate
PG(i-14:0/i-14:0) + CDP-DG(i-21:0/18:2(9Z,11Z)) => CL(i-14:0/i-14:0/i-21:0/18:2(9Z,11Z)) + Cytidine monophosphate
PG(i-14:0/i-14:0) + CDP-DG(i-21:0/a-13:0) => CL(i-14:0/i-14:0/i-21:0/a-13:0) + Cytidine monophosphate
PG(i-14:0/i-14:0) + CDP-DG(i-21:0/a-15:0) => CL(i-14:0/i-14:0/i-21:0/a-15:0) + Cytidine monophosphate
PG(i-14:0/i-14:0) + CDP-DG(i-21:0/a-17:0) => CL(i-14:0/i-14:0/i-21:0/a-17:0) + Cytidine monophosphate
PG(i-14:0/i-14:0) + CDP-DG(i-21:0/a-21:0) => CL(i-14:0/i-14:0/i-21:0/a-21:0) + Cytidine monophosphate
PG(i-14:0/i-14:0) + CDP-DG(i-21:0/a-25:0) => CL(i-14:0/i-14:0/i-21:0/a-25:0) + Cytidine monophosphate
PG(i-14:0/i-14:0) + CDP-DG(i-21:0/i-12:0) => CL(i-14:0/i-14:0/i-21:0/i-12:0) + Cytidine monophosphate
PG(i-14:0/i-14:0) + CDP-DG(i-21:0/i-13:0) => CL(i-14:0/i-14:0/i-21:0/i-13:0) + Cytidine monophosphate
PG(i-14:0/i-14:0) + CDP-DG(i-21:0/i-14:0) => CL(i-14:0/i-14:0/i-21:0/i-14:0) + Cytidine monophosphate
PG(i-14:0/i-14:0) + CDP-DG(i-21:0/i-15:0) => CL(i-14:0/i-14:0/i-21:0/i-15:0) + Cytidine monophosphate
PG(i-14:0/i-14:0) + CDP-DG(i-21:0/i-16:0) => CL(i-14:0/i-14:0/i-21:0/i-16:0) + Cytidine monophosphate
PG(i-14:0/i-14:0) + CDP-DG(i-21:0/i-17:0) => CL(i-14:0/i-14:0/i-21:0/i-17:0) + Cytidine monophosphate
PG(i-14:0/i-14:0) + CDP-DG(i-21:0/i-18:0) => CL(i-14:0/i-14:0/i-21:0/i-18:0) + Cytidine monophosphate
PG(i-14:0/i-14:0) + CDP-DG(i-21:0/i-19:0) => CL(i-14:0/i-14:0/i-21:0/i-19:0) + Cytidine monophosphate
PG(i-14:0/i-14:0) + CDP-DG(i-21:0/i-20:0) => CL(i-14:0/i-14:0/i-21:0/i-20:0) + Cytidine monophosphate
PG(i-14:0/i-14:0) + CDP-DG(i-21:0/i-21:0) => CL(i-14:0/i-14:0/i-21:0/i-21:0) + Cytidine monophosphate
PG(i-14:0/i-14:0) + CDP-DG(i-21:0/i-22:0) => CL(i-14:0/i-14:0/i-21:0/i-22:0) + Cytidine monophosphate
PG(i-14:0/i-14:0) + CDP-DG(i-21:0/i-24:0) => CL(i-14:0/i-14:0/i-21:0/i-24:0) + Cytidine monophosphate
PG(i-14:0/i-14:0) + CDP-DG(i-22:0/18:2(9Z,11Z)) => CL(i-14:0/i-14:0/i-22:0/18:2(9Z,11Z)) + Cytidine monophosphate
PG(i-14:0/i-14:0) + CDP-DG(i-22:0/a-13:0) => CL(i-14:0/i-14:0/i-22:0/a-13:0) + Cytidine monophosphate
PG(i-14:0/i-14:0) + CDP-DG(i-22:0/a-15:0) => CL(i-14:0/i-14:0/i-22:0/a-15:0) + Cytidine monophosphate
PG(i-14:0/i-14:0) + CDP-DG(i-22:0/a-17:0) => CL(i-14:0/i-14:0/i-22:0/a-17:0) + Cytidine monophosphate
PG(i-14:0/i-14:0) + CDP-DG(i-22:0/a-21:0) => CL(i-14:0/i-14:0/i-22:0/a-21:0) + Cytidine monophosphate
PG(i-14:0/i-14:0) + CDP-DG(i-22:0/a-25:0) => CL(i-14:0/i-14:0/i-22:0/a-25:0) + Cytidine monophosphate
PG(i-14:0/i-14:0) + CDP-DG(i-22:0/i-12:0) => CL(i-14:0/i-14:0/i-22:0/i-12:0) + Cytidine monophosphate
PG(i-14:0/i-14:0) + CDP-DG(i-22:0/i-13:0) => CL(i-14:0/i-14:0/i-22:0/i-13:0) + Cytidine monophosphate
PG(i-14:0/i-14:0) + CDP-DG(i-22:0/i-14:0) => CL(i-14:0/i-14:0/i-22:0/i-14:0) + Cytidine monophosphate
PG(i-14:0/i-14:0) + CDP-DG(i-22:0/i-15:0) => CL(i-14:0/i-14:0/i-22:0/i-15:0) + Cytidine monophosphate
PG(i-14:0/i-14:0) + CDP-DG(i-22:0/i-16:0) => CL(i-14:0/i-14:0/i-22:0/i-16:0) + Cytidine monophosphate
PG(i-14:0/i-14:0) + CDP-DG(i-22:0/i-17:0) => CL(i-14:0/i-14:0/i-22:0/i-17:0) + Cytidine monophosphate
PG(i-14:0/i-14:0) + CDP-DG(i-22:0/i-18:0) => CL(i-14:0/i-14:0/i-22:0/i-18:0) + Cytidine monophosphate
PG(i-14:0/i-14:0) + CDP-DG(i-22:0/i-19:0) => CL(i-14:0/i-14:0/i-22:0/i-19:0) + Cytidine monophosphate
PG(i-14:0/i-14:0) + CDP-DG(i-22:0/i-20:0) => CL(i-14:0/i-14:0/i-22:0/i-20:0) + Cytidine monophosphate
PG(i-14:0/i-14:0) + CDP-DG(i-22:0/i-21:0) => CL(i-14:0/i-14:0/i-22:0/i-21:0) + Cytidine monophosphate
PG(i-14:0/i-14:0) + CDP-DG(i-22:0/i-22:0) => CL(i-14:0/i-14:0/i-22:0/i-22:0) + Cytidine monophosphate
PG(i-14:0/i-14:0) + CDP-DG(i-22:0/i-24:0) => CL(i-14:0/i-14:0/i-22:0/i-24:0) + Cytidine monophosphate
PG(i-14:0/i-14:0) + CDP-DG(i-24:0/18:2(9Z,11Z)) => CL(i-14:0/i-14:0/i-24:0/18:2(9Z,11Z)) + Cytidine monophosphate
PG(i-14:0/i-14:0) + CDP-DG(i-24:0/a-13:0) => CL(i-14:0/i-14:0/i-24:0/a-13:0) + Cytidine monophosphate
PG(i-14:0/i-14:0) + CDP-DG(i-24:0/a-15:0) => CL(i-14:0/i-14:0/i-24:0/a-15:0) + Cytidine monophosphate
PG(i-14:0/i-14:0) + CDP-DG(i-24:0/a-17:0) => CL(i-14:0/i-14:0/i-24:0/a-17:0) + Cytidine monophosphate
PG(i-14:0/i-14:0) + CDP-DG(i-24:0/a-21:0) => CL(i-14:0/i-14:0/i-24:0/a-21:0) + Cytidine monophosphate
PG(i-14:0/i-14:0) + CDP-DG(i-24:0/a-25:0) => CL(i-14:0/i-14:0/i-24:0/a-25:0) + Cytidine monophosphate
PG(i-14:0/i-14:0) + CDP-DG(i-24:0/i-12:0) => CL(i-14:0/i-14:0/i-24:0/i-12:0) + Cytidine monophosphate
PG(i-14:0/i-14:0) + CDP-DG(i-24:0/i-13:0) => CL(i-14:0/i-14:0/i-24:0/i-13:0) + Cytidine monophosphate
PG(i-14:0/i-14:0) + CDP-DG(i-24:0/i-14:0) => CL(i-14:0/i-14:0/i-24:0/i-14:0) + Cytidine monophosphate
PG(i-14:0/i-14:0) + CDP-DG(i-24:0/i-15:0) => CL(i-14:0/i-14:0/i-24:0/i-15:0) + Cytidine monophosphate
PG(i-14:0/i-14:0) + CDP-DG(i-24:0/i-16:0) => CL(i-14:0/i-14:0/i-24:0/i-16:0) + Cytidine monophosphate
PG(i-14:0/i-14:0) + CDP-DG(i-24:0/i-17:0) => CL(i-14:0/i-14:0/i-24:0/i-17:0) + Cytidine monophosphate
PG(i-14:0/i-14:0) + CDP-DG(i-24:0/i-18:0) => CL(i-14:0/i-14:0/i-24:0/i-18:0) + Cytidine monophosphate
PG(i-14:0/i-14:0) + CDP-DG(i-24:0/i-19:0) => CL(i-14:0/i-14:0/i-24:0/i-19:0) + Cytidine monophosphate
PG(i-14:0/i-14:0) + CDP-DG(i-24:0/i-20:0) => CL(i-14:0/i-14:0/i-24:0/i-20:0) + Cytidine monophosphate
PG(i-14:0/i-14:0) + CDP-DG(i-24:0/i-21:0) => CL(i-14:0/i-14:0/i-24:0/i-21:0) + Cytidine monophosphate
PG(i-14:0/i-14:0) + CDP-DG(i-24:0/i-22:0) => CL(i-14:0/i-14:0/i-24:0/i-22:0) + Cytidine monophosphate
PG(i-14:0/i-14:0) + CDP-DG(i-24:0/i-24:0) => CL(i-14:0/i-14:0/i-24:0/i-24:0) + Cytidine monophosphate
PG(i-14:0/i-15:0) + CDP-DG(18:2(9Z,11Z)/18:2(9Z,11Z)) => CL(i-14:0/i-15:0/18:2(9Z,11Z)/18:2(9Z,11Z)) + Cytidine monophosphate
PG(i-14:0/i-15:0) + CDP-DG(18:2(9Z,11Z)/a-13:0) => CL(i-14:0/i-15:0/18:2(9Z,11Z)/a-13:0) + Cytidine monophosphate
PG(i-14:0/i-15:0) + CDP-DG(18:2(9Z,11Z)/a-15:0) => CL(i-14:0/i-15:0/18:2(9Z,11Z)/a-15:0) + Cytidine monophosphate
PG(i-14:0/i-15:0) + CDP-DG(18:2(9Z,11Z)/a-17:0) => CL(i-14:0/i-15:0/18:2(9Z,11Z)/a-17:0) + Cytidine monophosphate
PG(i-14:0/i-15:0) + CDP-DG(18:2(9Z,11Z)/a-21:0) => CL(i-14:0/i-15:0/18:2(9Z,11Z)/a-21:0) + Cytidine monophosphate
PG(i-14:0/i-15:0) + CDP-DG(18:2(9Z,11Z)/a-25:0) => CL(i-14:0/i-15:0/18:2(9Z,11Z)/a-25:0) + Cytidine monophosphate
PG(i-14:0/i-15:0) + CDP-DG(18:2(9Z,11Z)/i-12:0) => CL(i-14:0/i-15:0/18:2(9Z,11Z)/i-12:0) + Cytidine monophosphate
PG(i-14:0/i-15:0) + CDP-DG(18:2(9Z,11Z)/i-13:0) => CL(i-14:0/i-15:0/18:2(9Z,11Z)/i-13:0) + Cytidine monophosphate
PG(i-14:0/i-15:0) + CDP-DG(18:2(9Z,11Z)/i-14:0) => CL(i-14:0/i-15:0/18:2(9Z,11Z)/i-14:0) + Cytidine monophosphate
PG(i-14:0/i-15:0) + CDP-DG(18:2(9Z,11Z)/i-15:0) => CL(i-14:0/i-15:0/18:2(9Z,11Z)/i-15:0) + Cytidine monophosphate
PG(i-14:0/i-15:0) + CDP-DG(18:2(9Z,11Z)/i-16:0) => CL(i-14:0/i-15:0/18:2(9Z,11Z)/i-16:0) + Cytidine monophosphate
PG(i-14:0/i-15:0) + CDP-DG(18:2(9Z,11Z)/i-17:0) => CL(i-14:0/i-15:0/18:2(9Z,11Z)/i-17:0) + Cytidine monophosphate
PG(i-14:0/i-15:0) + CDP-DG(18:2(9Z,11Z)/i-18:0) => CL(i-14:0/i-15:0/18:2(9Z,11Z)/i-18:0) + Cytidine monophosphate
PG(i-14:0/i-15:0) + CDP-DG(18:2(9Z,11Z)/i-19:0) => CL(i-14:0/i-15:0/18:2(9Z,11Z)/i-19:0) + Cytidine monophosphate
PG(i-14:0/i-15:0) + CDP-DG(18:2(9Z,11Z)/i-20:0) => CL(i-14:0/i-15:0/18:2(9Z,11Z)/i-20:0) + Cytidine monophosphate
PG(i-14:0/i-15:0) + CDP-DG(18:2(9Z,11Z)/i-21:0) => CL(i-14:0/i-15:0/18:2(9Z,11Z)/i-21:0) + Cytidine monophosphate
PG(i-14:0/i-15:0) + CDP-DG(18:2(9Z,11Z)/i-22:0) => CL(i-14:0/i-15:0/18:2(9Z,11Z)/i-22:0) + Cytidine monophosphate
PG(i-14:0/i-15:0) + CDP-DG(18:2(9Z,11Z)/i-24:0) => CL(i-14:0/i-15:0/18:2(9Z,11Z)/i-24:0) + Cytidine monophosphate
PG(i-14:0/i-15:0) + CDP-DG(a-13:0/18:2(9Z,11Z)) => CL(i-14:0/i-15:0/a-13:0/18:2(9Z,11Z)) + Cytidine monophosphate
PG(i-14:0/i-15:0) + CDP-DG(a-13:0/a-13:0) => CL(i-14:0/i-15:0/a-13:0/a-13:0) + Cytidine monophosphate
PG(i-14:0/i-15:0) + CDP-DG(a-13:0/a-15:0) => CL(i-14:0/i-15:0/a-13:0/a-15:0) + Cytidine monophosphate
PG(i-14:0/i-15:0) + CDP-DG(a-13:0/a-17:0) => CL(i-14:0/i-15:0/a-13:0/a-17:0) + Cytidine monophosphate
PG(i-14:0/i-15:0) + CDP-DG(a-13:0/a-21:0) => CL(i-14:0/i-15:0/a-13:0/a-21:0) + Cytidine monophosphate
PG(i-14:0/i-15:0) + CDP-DG(a-13:0/a-25:0) => CL(i-14:0/i-15:0/a-13:0/a-25:0) + Cytidine monophosphate
PG(i-14:0/i-15:0) + CDP-DG(a-13:0/i-12:0) => CL(i-14:0/i-15:0/a-13:0/i-12:0) + Cytidine monophosphate
PG(i-14:0/i-15:0) + CDP-DG(a-13:0/i-13:0) => CL(i-14:0/i-15:0/a-13:0/i-13:0) + Cytidine monophosphate
PG(i-14:0/i-15:0) + CDP-DG(a-13:0/i-14:0) => CL(i-14:0/i-15:0/a-13:0/i-14:0) + Cytidine monophosphate
PG(i-14:0/i-15:0) + CDP-DG(a-13:0/i-15:0) => CL(i-14:0/i-15:0/a-13:0/i-15:0) + Cytidine monophosphate
PG(i-14:0/i-15:0) + CDP-DG(a-13:0/i-16:0) => CL(i-14:0/i-15:0/a-13:0/i-16:0) + Cytidine monophosphate
PG(i-14:0/i-15:0) + CDP-DG(a-13:0/i-17:0) => CL(i-14:0/i-15:0/a-13:0/i-17:0) + Cytidine monophosphate
PG(i-14:0/i-15:0) + CDP-DG(a-13:0/i-18:0) => CL(i-14:0/i-15:0/a-13:0/i-18:0) + Cytidine monophosphate
PG(i-14:0/i-15:0) + CDP-DG(a-13:0/i-19:0) => CL(i-14:0/i-15:0/a-13:0/i-19:0) + Cytidine monophosphate
PG(i-14:0/i-15:0) + CDP-DG(a-13:0/i-20:0) => CL(i-14:0/i-15:0/a-13:0/i-20:0) + Cytidine monophosphate
PG(i-14:0/i-15:0) + CDP-DG(a-13:0/i-21:0) => CL(i-14:0/i-15:0/a-13:0/i-21:0) + Cytidine monophosphate
PG(i-14:0/i-15:0) + CDP-DG(a-13:0/i-22:0) => CL(i-14:0/i-15:0/a-13:0/i-22:0) + Cytidine monophosphate
PG(i-14:0/i-15:0) + CDP-DG(a-13:0/i-24:0) => CL(i-14:0/i-15:0/a-13:0/i-24:0) + Cytidine monophosphate
PG(i-14:0/i-15:0) + CDP-DG(a-15:0/18:2(9Z,11Z)) => CL(i-14:0/i-15:0/a-15:0/18:2(9Z,11Z)) + Cytidine monophosphate
PG(i-14:0/i-15:0) + CDP-DG(a-15:0/a-13:0) => CL(i-14:0/i-15:0/a-15:0/a-13:0) + Cytidine monophosphate
PG(i-14:0/i-15:0) + CDP-DG(a-15:0/a-15:0) => CL(i-14:0/i-15:0/a-15:0/a-15:0) + Cytidine monophosphate
PG(i-14:0/i-15:0) + CDP-DG(a-15:0/a-17:0) => CL(i-14:0/i-15:0/a-15:0/a-17:0) + Cytidine monophosphate
PG(i-14:0/i-15:0) + CDP-DG(a-15:0/a-21:0) => CL(i-14:0/i-15:0/a-15:0/a-21:0) + Cytidine monophosphate
PG(i-14:0/i-15:0) + CDP-DG(a-15:0/a-25:0) => CL(i-14:0/i-15:0/a-15:0/a-25:0) + Cytidine monophosphate
PG(i-14:0/i-15:0) + CDP-DG(a-15:0/i-12:0) => CL(i-14:0/i-15:0/a-15:0/i-12:0) + Cytidine monophosphate
PG(i-14:0/i-15:0) + CDP-DG(a-15:0/i-13:0) => CL(i-14:0/i-15:0/a-15:0/i-13:0) + Cytidine monophosphate
PG(i-14:0/i-15:0) + CDP-DG(a-15:0/i-14:0) => CL(i-14:0/i-15:0/a-15:0/i-14:0) + Cytidine monophosphate
PG(i-14:0/i-15:0) + CDP-DG(a-15:0/i-15:0) => CL(i-14:0/i-15:0/a-15:0/i-15:0) + Cytidine monophosphate
PG(i-14:0/i-15:0) + CDP-DG(a-15:0/i-16:0) => CL(i-14:0/i-15:0/a-15:0/i-16:0) + Cytidine monophosphate
PG(i-14:0/i-15:0) + CDP-DG(a-15:0/i-17:0) => CL(i-14:0/i-15:0/a-15:0/i-17:0) + Cytidine monophosphate
PG(i-14:0/i-15:0) + CDP-DG(a-15:0/i-18:0) => CL(i-14:0/i-15:0/a-15:0/i-18:0) + Cytidine monophosphate
PG(i-14:0/i-15:0) + CDP-DG(a-15:0/i-19:0) => CL(i-14:0/i-15:0/a-15:0/i-19:0) + Cytidine monophosphate
PG(i-14:0/i-15:0) + CDP-DG(a-15:0/i-20:0) => CL(i-14:0/i-15:0/a-15:0/i-20:0) + Cytidine monophosphate
PG(i-14:0/i-15:0) + CDP-DG(a-15:0/i-21:0) => CL(i-14:0/i-15:0/a-15:0/i-21:0) + Cytidine monophosphate
PG(i-14:0/i-15:0) + CDP-DG(a-15:0/i-22:0) => CL(i-14:0/i-15:0/a-15:0/i-22:0) + Cytidine monophosphate
PG(i-14:0/i-15:0) + CDP-DG(a-15:0/i-24:0) => CL(i-14:0/i-15:0/a-15:0/i-24:0) + Cytidine monophosphate
PG(i-14:0/i-15:0) + CDP-DG(a-17:0/18:2(9Z,11Z)) => CL(i-14:0/i-15:0/a-17:0/18:2(9Z,11Z)) + Cytidine monophosphate
PG(i-14:0/i-15:0) + CDP-DG(a-17:0/a-13:0) => CL(i-14:0/i-15:0/a-17:0/a-13:0) + Cytidine monophosphate
PG(i-14:0/i-15:0) + CDP-DG(a-17:0/a-15:0) => CL(i-14:0/i-15:0/a-17:0/a-15:0) + Cytidine monophosphate
PG(i-14:0/i-15:0) + CDP-DG(a-17:0/a-17:0) => CL(i-14:0/i-15:0/a-17:0/a-17:0) + Cytidine monophosphate
PG(i-14:0/i-15:0) + CDP-DG(a-17:0/a-21:0) => CL(i-14:0/i-15:0/a-17:0/a-21:0) + Cytidine monophosphate
PG(i-14:0/i-15:0) + CDP-DG(a-17:0/a-25:0) => CL(i-14:0/i-15:0/a-17:0/a-25:0) + Cytidine monophosphate
PG(i-14:0/i-15:0) + CDP-DG(a-17:0/i-12:0) => CL(i-14:0/i-15:0/a-17:0/i-12:0) + Cytidine monophosphate
PG(i-14:0/i-15:0) + CDP-DG(a-17:0/i-13:0) => CL(i-14:0/i-15:0/a-17:0/i-13:0) + Cytidine monophosphate
PG(i-14:0/i-15:0) + CDP-DG(a-17:0/i-14:0) => CL(i-14:0/i-15:0/a-17:0/i-14:0) + Cytidine monophosphate
PG(i-14:0/i-15:0) + CDP-DG(a-17:0/i-15:0) => CL(i-14:0/i-15:0/a-17:0/i-15:0) + Cytidine monophosphate
PG(i-14:0/i-15:0) + CDP-DG(a-17:0/i-16:0) => CL(i-14:0/i-15:0/a-17:0/i-16:0) + Cytidine monophosphate
PG(i-14:0/i-15:0) + CDP-DG(a-17:0/i-17:0) => CL(i-14:0/i-15:0/a-17:0/i-17:0) + Cytidine monophosphate
PG(i-14:0/i-15:0) + CDP-DG(a-17:0/i-18:0) => CL(i-14:0/i-15:0/a-17:0/i-18:0) + Cytidine monophosphate
PG(i-14:0/i-15:0) + CDP-DG(a-17:0/i-19:0) => CL(i-14:0/i-15:0/a-17:0/i-19:0) + Cytidine monophosphate
PG(i-14:0/i-15:0) + CDP-DG(a-17:0/i-20:0) => CL(i-14:0/i-15:0/a-17:0/i-20:0) + Cytidine monophosphate
PG(i-14:0/i-15:0) + CDP-DG(a-17:0/i-21:0) => CL(i-14:0/i-15:0/a-17:0/i-21:0) + Cytidine monophosphate
PG(i-14:0/i-15:0) + CDP-DG(a-17:0/i-22:0) => CL(i-14:0/i-15:0/a-17:0/i-22:0) + Cytidine monophosphate
PG(i-14:0/i-15:0) + CDP-DG(a-17:0/i-24:0) => CL(i-14:0/i-15:0/a-17:0/i-24:0) + Cytidine monophosphate
PG(i-14:0/i-15:0) + CDP-DG(a-21:0/18:2(9Z,11Z)) => CL(i-14:0/i-15:0/a-21:0/18:2(9Z,11Z)) + Cytidine monophosphate
PG(i-14:0/i-15:0) + CDP-DG(a-21:0/a-13:0) => CL(i-14:0/i-15:0/a-21:0/a-13:0) + Cytidine monophosphate
PG(i-14:0/i-15:0) + CDP-DG(a-21:0/a-15:0) => CL(i-14:0/i-15:0/a-21:0/a-15:0) + Cytidine monophosphate
PG(i-14:0/i-15:0) + CDP-DG(a-21:0/a-17:0) => CL(i-14:0/i-15:0/a-21:0/a-17:0) + Cytidine monophosphate
PG(i-14:0/i-15:0) + CDP-DG(a-21:0/a-21:0) => CL(i-14:0/i-15:0/a-21:0/a-21:0) + Cytidine monophosphate
PG(i-14:0/i-15:0) + CDP-DG(a-21:0/a-25:0) => CL(i-14:0/i-15:0/a-21:0/a-25:0) + Cytidine monophosphate
PG(i-14:0/i-15:0) + CDP-DG(a-21:0/i-12:0) => CL(i-14:0/i-15:0/a-21:0/i-12:0) + Cytidine monophosphate
PG(i-14:0/i-15:0) + CDP-DG(a-21:0/i-13:0) => CL(i-14:0/i-15:0/a-21:0/i-13:0) + Cytidine monophosphate
PG(i-14:0/i-15:0) + CDP-DG(a-21:0/i-15:0) => CL(i-14:0/i-15:0/a-21:0/i-15:0) + Cytidine monophosphate
PG(i-14:0/i-15:0) + CDP-DG(a-21:0/i-16:0) => CL(i-14:0/i-15:0/a-21:0/i-16:0) + Cytidine monophosphate
PG(i-14:0/i-15:0) + CDP-DG(a-21:0/i-17:0) => CL(i-14:0/i-15:0/a-21:0/i-17:0) + Cytidine monophosphate
PG(i-14:0/i-15:0) + CDP-DG(a-21:0/i-18:0) => CL(i-14:0/i-15:0/a-21:0/i-18:0) + Cytidine monophosphate
PG(i-14:0/i-15:0) + CDP-DG(a-21:0/i-19:0) => CL(i-14:0/i-15:0/a-21:0/i-19:0) + Cytidine monophosphate
PG(i-14:0/i-15:0) + CDP-DG(a-21:0/i-20:0) => CL(i-14:0/i-15:0/a-21:0/i-20:0) + Cytidine monophosphate
PG(i-14:0/i-15:0) + CDP-DG(a-21:0/i-21:0) => CL(i-14:0/i-15:0/a-21:0/i-21:0) + Cytidine monophosphate
PG(i-14:0/i-15:0) + CDP-DG(a-21:0/i-22:0) => CL(i-14:0/i-15:0/a-21:0/i-22:0) + Cytidine monophosphate
PG(i-14:0/i-15:0) + CDP-DG(a-21:0/i-24:0) => CL(i-14:0/i-15:0/a-21:0/i-24:0) + Cytidine monophosphate
PG(i-14:0/i-15:0) + CDP-DG(a-25:0/18:2(9Z,11Z)) => CL(i-14:0/i-15:0/a-25:0/18:2(9Z,11Z)) + Cytidine monophosphate
PG(i-14:0/i-15:0) + CDP-DG(a-25:0/a-13:0) => CL(i-14:0/i-15:0/a-25:0/a-13:0) + Cytidine monophosphate
PG(i-14:0/i-15:0) + CDP-DG(a-25:0/a-15:0) => CL(i-14:0/i-15:0/a-25:0/a-15:0) + Cytidine monophosphate
PG(i-14:0/i-15:0) + CDP-DG(a-25:0/a-17:0) => CL(i-14:0/i-15:0/a-25:0/a-17:0) + Cytidine monophosphate
PG(i-14:0/i-15:0) + CDP-DG(a-25:0/a-21:0) => CL(i-14:0/i-15:0/a-25:0/a-21:0) + Cytidine monophosphate
PG(i-14:0/i-15:0) + CDP-DG(a-25:0/a-25:0) => CL(i-14:0/i-15:0/a-25:0/a-25:0) + Cytidine monophosphate
PG(i-14:0/i-15:0) + CDP-DG(a-25:0/i-12:0) => CL(i-14:0/i-15:0/a-25:0/i-12:0) + Cytidine monophosphate
PG(i-14:0/i-15:0) + CDP-DG(a-25:0/i-13:0) => CL(i-14:0/i-15:0/a-25:0/i-13:0) + Cytidine monophosphate
PG(i-14:0/i-15:0) + CDP-DG(a-25:0/i-14:0) => CL(i-14:0/i-15:0/a-25:0/i-14:0) + Cytidine monophosphate
PG(i-14:0/i-15:0) + CDP-DG(a-25:0/i-15:0) => CL(i-14:0/i-15:0/a-25:0/i-15:0) + Cytidine monophosphate
PG(i-14:0/i-15:0) + CDP-DG(a-25:0/i-16:0) => CL(i-14:0/i-15:0/a-25:0/i-16:0) + Cytidine monophosphate
PG(i-14:0/i-15:0) + CDP-DG(a-25:0/i-17:0) => CL(i-14:0/i-15:0/a-25:0/i-17:0) + Cytidine monophosphate
PG(i-14:0/i-15:0) + CDP-DG(a-25:0/i-18:0) => CL(i-14:0/i-15:0/a-25:0/i-18:0) + Cytidine monophosphate
PG(i-14:0/i-15:0) + CDP-DG(a-25:0/i-19:0) => CL(i-14:0/i-15:0/a-25:0/i-19:0) + Cytidine monophosphate
PG(i-14:0/i-15:0) + CDP-DG(a-25:0/i-20:0) => CL(i-14:0/i-15:0/a-25:0/i-20:0) + Cytidine monophosphate
PG(i-14:0/i-15:0) + CDP-DG(a-25:0/i-21:0) => CL(i-14:0/i-15:0/a-25:0/i-21:0) + Cytidine monophosphate
PG(i-14:0/i-15:0) + CDP-DG(a-25:0/i-22:0) => CL(i-14:0/i-15:0/a-25:0/i-22:0) + Cytidine monophosphate
PG(i-14:0/i-15:0) + CDP-DG(a-25:0/i-24:0) => CL(i-14:0/i-15:0/a-25:0/i-24:0) + Cytidine monophosphate
PG(i-14:0/i-15:0) + CDP-DG(i-12:0/18:2(9Z,11Z)) => CL(i-14:0/i-15:0/i-12:0/18:2(9Z,11Z)) + Cytidine monophosphate
PG(i-14:0/i-15:0) + CDP-DG(i-12:0/a-13:0) => CL(i-14:0/i-15:0/i-12:0/a-13:0) + Cytidine monophosphate
PG(i-14:0/i-15:0) + CDP-DG(i-12:0/a-15:0) => CL(i-14:0/i-15:0/i-12:0/a-15:0) + Cytidine monophosphate
PG(i-14:0/i-15:0) + CDP-DG(i-12:0/a-17:0) => CL(i-14:0/i-15:0/i-12:0/a-17:0) + Cytidine monophosphate
PG(i-14:0/i-15:0) + CDP-DG(i-12:0/a-21:0) => CL(i-14:0/i-15:0/i-12:0/a-21:0) + Cytidine monophosphate
PG(i-14:0/i-15:0) + CDP-DG(i-12:0/a-25:0) => CL(i-14:0/i-15:0/i-12:0/a-25:0) + Cytidine monophosphate
PG(i-14:0/i-15:0) + CDP-DG(i-12:0/i-12:0) => CL(i-14:0/i-15:0/i-12:0/i-12:0) + Cytidine monophosphate
PG(i-14:0/i-15:0) + CDP-DG(i-12:0/i-13:0) => CL(i-14:0/i-15:0/i-12:0/i-13:0) + Cytidine monophosphate
PG(i-14:0/i-15:0) + CDP-DG(i-12:0/i-14:0) => CL(i-14:0/i-15:0/i-12:0/i-14:0) + Cytidine monophosphate
PG(i-14:0/i-15:0) + CDP-DG(i-12:0/i-15:0) => CL(i-14:0/i-15:0/i-12:0/i-15:0) + Cytidine monophosphate
PG(i-14:0/i-15:0) + CDP-DG(i-12:0/i-16:0) => CL(i-14:0/i-15:0/i-12:0/i-16:0) + Cytidine monophosphate
PG(i-14:0/i-15:0) + CDP-DG(i-12:0/i-17:0) => CL(i-14:0/i-15:0/i-12:0/i-17:0) + Cytidine monophosphate
PG(i-14:0/i-15:0) + CDP-DG(i-12:0/i-18:0) => CL(i-14:0/i-15:0/i-12:0/i-18:0) + Cytidine monophosphate
PG(i-14:0/i-15:0) + CDP-DG(i-12:0/i-19:0) => CL(i-14:0/i-15:0/i-12:0/i-19:0) + Cytidine monophosphate
PG(i-14:0/i-15:0) + CDP-DG(i-12:0/i-20:0) => CL(i-14:0/i-15:0/i-12:0/i-20:0) + Cytidine monophosphate
PG(i-14:0/i-15:0) + CDP-DG(i-12:0/i-21:0) => CL(i-14:0/i-15:0/i-12:0/i-21:0) + Cytidine monophosphate
PG(i-14:0/i-15:0) + CDP-DG(i-12:0/i-22:0) => CL(i-14:0/i-15:0/i-12:0/i-22:0) + Cytidine monophosphate
PG(i-14:0/i-15:0) + CDP-DG(i-12:0/i-24:0) => CL(i-14:0/i-15:0/i-12:0/i-24:0) + Cytidine monophosphate
PG(i-14:0/i-15:0) + CDP-DG(i-13:0/18:2(9Z,11Z)) => CL(i-14:0/i-15:0/i-13:0/18:2(9Z,11Z)) + Cytidine monophosphate
PG(i-14:0/i-15:0) + CDP-DG(i-13:0/a-13:0) => CL(i-14:0/i-15:0/i-13:0/a-13:0) + Cytidine monophosphate
PG(i-14:0/i-15:0) + CDP-DG(i-13:0/a-15:0) => CL(i-14:0/i-15:0/i-13:0/a-15:0) + Cytidine monophosphate
PG(i-14:0/i-15:0) + CDP-DG(i-13:0/a-17:0) => CL(i-14:0/i-15:0/i-13:0/a-17:0) + Cytidine monophosphate
PG(i-14:0/i-15:0) + CDP-DG(i-13:0/a-21:0) => CL(i-14:0/i-15:0/i-13:0/a-21:0) + Cytidine monophosphate
PG(i-14:0/i-15:0) + CDP-DG(i-13:0/a-25:0) => CL(i-14:0/i-15:0/i-13:0/a-25:0) + Cytidine monophosphate
PG(i-14:0/i-15:0) + CDP-DG(i-13:0/i-12:0) => CL(i-14:0/i-15:0/i-13:0/i-12:0) + Cytidine monophosphate
PG(i-14:0/i-15:0) + CDP-DG(i-13:0/i-13:0) => CL(i-14:0/i-15:0/i-13:0/i-13:0) + Cytidine monophosphate
PG(i-14:0/i-15:0) + CDP-DG(i-13:0/i-14:0) => CL(i-14:0/i-15:0/i-13:0/i-14:0) + Cytidine monophosphate
PG(i-14:0/i-15:0) + CDP-DG(i-13:0/i-15:0) => CL(i-14:0/i-15:0/i-13:0/i-15:0) + Cytidine monophosphate
PG(i-14:0/i-15:0) + CDP-DG(i-13:0/i-16:0) => CL(i-14:0/i-15:0/i-13:0/i-16:0) + Cytidine monophosphate
PG(i-14:0/i-15:0) + CDP-DG(i-13:0/i-17:0) => CL(i-14:0/i-15:0/i-13:0/i-17:0) + Cytidine monophosphate
PG(i-14:0/i-15:0) + CDP-DG(i-13:0/i-18:0) => CL(i-14:0/i-15:0/i-13:0/i-18:0) + Cytidine monophosphate
PG(i-14:0/i-15:0) + CDP-DG(i-13:0/i-19:0) => CL(i-14:0/i-15:0/i-13:0/i-19:0) + Cytidine monophosphate
PG(i-14:0/i-15:0) + CDP-DG(i-13:0/i-20:0) => CL(i-14:0/i-15:0/i-13:0/i-20:0) + Cytidine monophosphate
PG(i-14:0/i-15:0) + CDP-DG(i-13:0/i-21:0) => CL(i-14:0/i-15:0/i-13:0/i-21:0) + Cytidine monophosphate
PG(i-14:0/i-15:0) + CDP-DG(i-13:0/i-22:0) => CL(i-14:0/i-15:0/i-13:0/i-22:0) + Cytidine monophosphate
PG(i-14:0/i-15:0) + CDP-DG(i-13:0/i-24:0) => CL(i-14:0/i-15:0/i-13:0/i-24:0) + Cytidine monophosphate
PG(i-14:0/i-15:0) + CDP-DG(i-14:0/18:2(9Z,11Z)) => CL(i-14:0/i-15:0/i-14:0/18:2(9Z,11Z)) + Cytidine monophosphate
PG(i-14:0/i-15:0) + CDP-DG(i-14:0/a-13:0) => CL(i-14:0/i-15:0/i-14:0/a-13:0) + Cytidine monophosphate
PG(i-14:0/i-15:0) + CDP-DG(i-14:0/a-15:0) => CL(i-14:0/i-15:0/i-14:0/a-15:0) + Cytidine monophosphate
PG(i-14:0/i-15:0) + CDP-DG(i-14:0/a-17:0) => CL(i-14:0/i-15:0/i-14:0/a-17:0) + Cytidine monophosphate
PG(i-14:0/i-15:0) + CDP-DG(i-14:0/a-21:0) => CL(i-14:0/i-15:0/i-14:0/a-21:0) + Cytidine monophosphate
PG(i-14:0/i-15:0) + CDP-DG(i-14:0/a-25:0) => CL(i-14:0/i-15:0/i-14:0/a-25:0) + Cytidine monophosphate